One subsystem of Th17_SpecificModel_matlab (HelikarLab/COMO), a genome-scale metabolic model of Homo sapiens: 126 reactions and 103 genes (part 1 of 2).

- Lysophosphatidic Acid + Linoleic Coenzyme A -> CoA + Phosphatidate in the cytoplasm. 1-Acylglycerol-3-Phosphate O-Acyltransferase 1 (C18:2), no gene assigned. taken from RBC model
- Cytidine-5'-Triphosphate + H+ + Phosphatidate -> Cytidine-5'-Diphosphate-Diacylglycerol + Diphosphate in the cytoplasm. Phosphatidate cytidylyltransferase (EC 2.7.7.41), encoded by CDS1 or CDS2. ER membrane - but on cytosolic surface NJ
- Cytidine-5'-Diphosphate-Diacylglycerol + Myo-Inositol <-> Cytidine 5'-Monophosphate + H+ + 1-Phosphatidyl-1D-Myo-Inositol in the cytoplasm. Phosphatidylinositol synthase (Homo sapiens) (EC 2.7.8.11), encoded by CDIPT. NJ - reversibility of enzyme found in lit by NCD
- Cholesterol + 1-Phosphatidyl-1D-Myo-Inositol + Phosphatidylcholine + Phosphatidylethanolamine + Phosphatidylserine + Sulfatide Galactocerebroside + Sphingomyelin -> Myelin Sheath in the cytoplasm. Formation of Myelin Sheath, no gene assigned.
- H2O + 1-Phosphatidyl-1D-Myo-Inositol -> R Total 2 Position + H+ + 1-Arachidonoylglycerophosphoinositol in the cytoplasm. Formation of 1-Arachidonoylglycerophosphoinositol by Phospholipase A2 (EC 3.1.1.4), encoded by PLA2G6 or PLA2G2A or PLA2G3 or PLA2G4A or PLA2G12A or PLA2G5 or PLA2G2F or PLA2G4B or PLA2G4E. Phosphatidylinositol hydrolysis by phospholipase A2 and C activities in human peripheral blood neutrophils.
- H2O + 1-Phosphatidyl-1D-Myo-Inositol -> R Total 2 Position + H+ + 1-Palmitoylglycerophosphoinositol in the cytoplasm. Formation of 1-Palmitoylglycerophosphoinositol by Phospholipase A2 (EC 3.1.1.4), encoded by PLA2G6 or PLA2G2A or PLA2G3 or PLA2G4A or PLA2G12A or PLA2G5 or PLA2G2F or PLA2G4B or PLA2G4E. Phosphatidylinositol hydrolysis by phospholipase A2 and C activities in human peripheral blood neutrophils.
- ATP + 1-Phosphatidyl-1D-Myo-Inositol -> ADP + H+ + 1-Phosphatidyl-1D-Myo-Inositol 4-Phosphate in the cytoplasm. Phosphatidylinositol 4-kinase (EC 2.7.1.67), encoded by PI4KB or PI4K2A or PI4KA.
- ATP + 1-Phosphatidyl-1D-Myo-Inositol 4-Phosphate -> ADP + H+ + Phosphatidylinositol 4,5-Bisphosphate in the cytoplasm. Phosphatidylinositol 4-phosphate 5-kinase (EC 2.7.1.68), encoded by PIKFYVE or PIP4K2B or PIP4K2C or PIP5K1A or PIP5K1C or PIP5K1B or PIP4K2A. Notice that contrary to some standards in texts, KEGG, etc, the Rtotal group accounts for the whole fatty acyl CoA (so the CHO only accounts for the core backbone), manner in which Rtotal was produced accounts for O and H balances. Formation of the Rtotal group (rxn flux)accounted for mass balance for CoA NJ changed EC from 2.7.1.149 (pail5p) to 2.7.1.68 (pail4p) - NCD
- Cytidine-5'-Diphosphate-Diacylglycerol + Glycerol 3-Phosphate -> Cytidine 5'-Monophosphate + H+ + Phosphatidyl Glycerol Phosphate in the cytoplasm. Phosphatidyl-CMP: glycerophosphate phosphatidyltransferase (EC 2.7.8.11), encoded by PGS1.
- H2O + Phosphatidyl Glycerol Phosphate -> Phosphatidylglycerol + Orthophosphate in the cytoplasm. Phosphatidylglycerol phosphate phosphatase (homo sapiens) (EC 3.1.3.27), encoded by PTPMT1.
- H2O + 1-Arachidonoyl-Sn-Glycero-3-Phosphoethanolamine -> O-Arachidonoyl Ethanolamine + H+ + Phosphatidate in the extracellular. Formation of O-Arachidonoyl Ethanolamine (EC 3.1.2.2), encoded by PLD1 or PLD2. Endocannabinoids (endogenous ligands of cannabinoid receptors) exert diverse physiological and pathophysiological functions in animal tissues. N-Arachidonoylethanolamine (anandamide) and 2-arachidonoylglycerol (2-AG) are two representative endocannabinoids. Both the compounds are arachidonic acid-containing lipid molecules generated from membrane glycerophospholipids, but their biosynthetic pathways are totally different. Anandamide is principally formed together with other N-acylethanolamines (NAEs) in a two-step pathway, which is composed of Ca(2+)-dependent N-acyltransferase and N-acylphosp
- Cytidine-5'-Triphosphate + H+ + Phosphatidate -> Cytidine-5'-Diphosphate-Diacylglycerol + Diphosphate in the mitochondrion. Phosphatidate cytidylyltransferase (EC 2.7.7.41), encoded by CDS1 or CDS2. inner mitochondrial membrane NJ
- Cytidine-5'-Diphosphate-Diacylglycerol + Glycerol 3-Phosphate -> Cytidine 5'-Monophosphate + H+ + Phosphatidyl Glycerol Phosphate in the mitochondrion. CDP-Diacylglycerol-Glycerol-3-Phosphate 3-Phosphatidyltransferase (EC 2.7.8.5), encoded by PGS1.
- H2O + Phosphatidyl Glycerol Phosphate -> Phosphatidylglycerol + Orthophosphate in the mitochondrion. Transport of Phosphatidyl Glycerol Phosphate, Mitochondrial (EC 3.2.1.18), no gene assigned. taken from adipocyte model
- ATP + Diglyceride -> ADP + H+ + Phosphatidate in the cytoplasm. Diacylglycerol phosphate kinase (homo sapiens) (EC 2.7.1.107), encoded by DGKI or DGKB or DGKZ or DGKH or DGKG or DGKD or DGKA or DGKE or DGKQ.
- ATP + Diglyceride -> ADP + H+ + Phosphatidate in the nucleus. Diacylglycerol phosphate kinase (homo sapiens) (EC 2.7.1.107), encoded by DGKZ or DGKI.
- H2O + 1-Didecanoylglycerophosphoethanolamine (C12:0 Pe) -> C12:0-Ethanolamide, Didecanoyl Ethanolamide + Phosphatidate in the extracellular. Formation of C12:0-Ethanolamide, encoded by PLD1 or PLD2. Endocannabinoids (endogenous ligands of cannabinoid receptors) exert diverse physiological and pathophysiological functions in animal tissues. N-Arachidonoylethanolamine (anandamide) and 2-arachidonoylglycerol (2-AG) are two representative endocannabinoids. Both the compounds are arachidonic acid-containing lipid molecules generated from membrane glycerophospholipids, but their biosynthetic pathways are totally different. Anandamide is principally formed together with other N-acylethanolamines (NAEs) in a two-step pathway, which is composed of Ca(2+)-dependent N-acyltransferase and N-acylphosp
- H2O + 1-Dihomo-Linolenoylglycerophosphoethanolamine (20:3, Delta 8, 11, 14) -> Dihomo-Gamma-Linolenoyl Ethanolamide + Phosphatidate in the extracellular. Formation of Dihomo-Gamma-Linolenoyl Ethanolamide, encoded by PLD1 or PLD2. Endocannabinoids (endogenous ligands of cannabinoid receptors) exert diverse physiological and pathophysiological functions in animal tissues. N-Arachidonoylethanolamine (anandamide) and 2-arachidonoylglycerol (2-AG) are two representative endocannabinoids. Both the compounds are arachidonic acid-containing lipid molecules generated from membrane glycerophospholipids, but their biosynthetic pathways are totally different. Anandamide is principally formed together with other N-acylethanolamines (NAEs) in a two-step pathway, which is composed of Ca(2+)-dependent N-acyltransferase and N-acylphosp
- H2O + 1-Docosahexenoylglyceroethanolamine (Delta 4, 7, 10, 13, 16, 19), Lpe (22:6) -> Docosahexaenoyl Ethanolamide + Phosphatidate in the extracellular. Formation of Docosahexaenoyl Ethanolamide, encoded by PLD1 or PLD2. Endocannabinoids (endogenous ligands of cannabinoid receptors) exert diverse physiological and pathophysiological functions in animal tissues. N-Arachidonoylethanolamine (anandamide) and 2-arachidonoylglycerol (2-AG) are two representative endocannabinoids. Both the compounds are arachidonic acid-containing lipid molecules generated from membrane glycerophospholipids, but their biosynthetic pathways are totally different. Anandamide is principally formed together with other N-acylethanolamines (NAEs) in a two-step pathway, which is composed of Ca(2+)-dependent N-acyltransferase and N-acylphosp
- H2O + 1-Docosatetraenoyglycerophosphoethanolamine (22:4, Delta 7, 10, 13, 16) -> Docosatetraenoyl Ethanolamide (22:4, Delta 7, 10, 13, 16) + Phosphatidate in the extracellular. Formation of Docosatetraenoyl Ethanolamide (22:4, Delta 7, 10, 13, 16), encoded by PLD1 or PLD2. Endocannabinoids (endogenous ligands of cannabinoid receptors) exert diverse physiological and pathophysiological functions in animal tissues. N-Arachidonoylethanolamine (anandamide) and 2-arachidonoylglycerol (2-AG) are two representative endocannabinoids. Both the compounds are arachidonic acid-containing lipid molecules generated from membrane glycerophospholipids, but their biosynthetic pathways are totally different. Anandamide is principally formed together with other N-acylethanolamines (NAEs) in a two-step pathway, which is composed of Ca(2+)-dependent N-acyltransferase and N-acylphosp
- ATP + Glycerol -> ADP + Glycerol 3-Phosphate + H+ in the cytoplasm. Glycerol kinase (EC 2.7.1.30), encoded by GK or GK2 or GK3.
- Glycerol 3-Phosphate + NAD+ <-> Dihydroxyacetone Phosphate + H+ + NADH in the cytoplasm. Glycerol-3-phosphate dehydrogenase (NAD) (EC 1.1.1.94), encoded by GPD1. NAD-specific; see also G3PD2
- FAD + Glycerol 3-Phosphate -> Dihydroxyacetone Phosphate + FADH2 in the cytoplasm. HMR_0482 (EC 1.1.5.3), encoded by GPD2.
- ATP + Glycerol -> ADP + Glycerol 3-Phosphate + H+ in the mitochondrion. Glycerol kinase (EC 2.7.1.30), encoded by GK or GK2 or GK3.
- Glycerol 3-Phosphate + NAD+ -> Dihydroxyacetone Phosphate + H+ + NADH in the mitochondrion. r0202m, no gene assigned. present in muscle. Glyceraldegyde-3-phosphate dehydrogenase in mitochondrial detected in skeletal muscle.
- H2O + 1-Pentadecanoylglycerophosphoethanolamine (C15:0 Pe) -> Heptadecanoyl Thanolamide (C17:0) + Phosphatidate in the extracellular. Formation of Heptadecanoyl Thanolamide (C17:0), encoded by PLD1 or PLD2. Endocannabinoids (endogenous ligands of cannabinoid receptors) exert diverse physiological and pathophysiological functions in animal tissues. N-Arachidonoylethanolamine (anandamide) and 2-arachidonoylglycerol (2-AG) are two representative endocannabinoids. Both the compounds are arachidonic acid-containing lipid molecules generated from membrane glycerophospholipids, but their biosynthetic pathways are totally different. Anandamide is principally formed together with other N-acylethanolamines (NAEs) in a two-step pathway, which is composed of Ca(2+)-dependent N-acyltransferase and N-acylphosp
- H2O + 1-Hexadecenoylglycerophosphoethanolamine (C16:1 Pe, Delta 9) -> Hexadecenoyl Ethanolamide, C16:1-Ethanolamide (Delta 9) + Phosphatidate in the extracellular. Formation of C16:1-Ethanolamide, encoded by PLD1 or PLD2. Endocannabinoids (endogenous ligands of cannabinoid receptors) exert diverse physiological and pathophysiological functions in animal tissues. N-Arachidonoylethanolamine (anandamide) and 2-arachidonoylglycerol (2-AG) are two representative endocannabinoids. Both the compounds are arachidonic acid-containing lipid molecules generated from membrane glycerophospholipids, but their biosynthetic pathways are totally different. Anandamide is principally formed together with other N-acylethanolamines (NAEs) in a two-step pathway, which is composed of Ca(2+)-dependent N-acyltransferase and N-acylphosp
- Tags-Chylomicron-Pool + H2O -> 1,2-Diacylglycerol-Chylomicron-Pool + Fatty-Acid-Chylomicron-Pool in the extracellular. Lipoprotein Lipase (EC 3.1.1.34), encoded by LPL.
- 1,2-Diacylglycerol-Chylomicron-Pool + H2O -> Monoacylglycerol-Chylomicron-Pool + Fatty-Acid-Chylomicron-Pool in the extracellular. Triacylglycerol Lipase (EC 3.1.1.3), encoded by PNPLA4 or LIPE or PNPLA3 or LIPG or AADAC or DAGLA or DAGLB or PNLIPRP2 or LIPC or CEL or PNLIP or PNPLA2 or LIPF or PNLIPRP1 or PNLIPRP3.
- ATP + Glycerone -> ADP + Dihydroxyacetone Phosphate + H+ in the extracellular. ATP:Glycerone Phosphotransferase (EC 2.7.1.29), encoded by TKFC.
- Diglyceride + H2O -> R Total + H+ + 1-Palmitoylglycerol in the extracellular. Lipase, Extracellular, Formation of 1-Palmitoylglycerol (EC 3.1.1.3), encoded by LPL or CEL. Generic diacyl-glycerol is included as the precise fatty acid composition of dag_hs is unknown.
- Diglyceride + H2O -> R Total + H+ + 1-Stearoylglycerol in the extracellular. Lipase, Extracellular, Formation of 1-Stearoylglycerol (EC 3.1.1.3), encoded by LPL or CEL. Generic diacyl-glycerol is included as the precise fatty acid composition of dag_hs is unknown.
- Diglyceride + H2O -> R Total + H+ + 1-Arachidonoyl Glycerol in the extracellular. Lipase, Extracellular, Formation of 1-Linoleoylglycerol (EC 3.1.1.3), encoded by LPL or CEL. Generic diacyl-glycerol is included as the precise fatty acid composition of dag_hs is unknown.
- Diglyceride + H2O -> R Total + H+ + 1-Linoleoylglycerol in the extracellular. Lipase, Extracellular, Formation of 1-Linoleoylglycerol (EC 3.1.1.3), encoded by LPL or CEL. Generic diacyl-glycerol is included as the precise fatty acid composition of dag_hs is unknown.
- Diglyceride + H2O -> R Total + H+ + 1-Oleoylglycerol in the extracellular. Lipase, Extracellular, Formation of 1-Oleoylglycerol (EC 3.1.1.3), encoded by LPL or CEL. Generic diacyl-glycerol is included as the precise fatty acid composition of dag_hs is unknown.
- H2O + 1-Oleoylglycerophosphoethanolamine (Delta 9) -> Oleoyl Ethanolamide + Phosphatidate in the extracellular. Formation of Oleoyl Ethanolamide, encoded by PLD1 or PLD2. Endocannabinoids (endogenous ligands of cannabinoid receptors) exert diverse physiological and pathophysiological functions in animal tissues. N-Arachidonoylethanolamine (anandamide) and 2-arachidonoylglycerol (2-AG) are two representative endocannabinoids. Both the compounds are arachidonic acid-containing lipid molecules generated from membrane glycerophospholipids, but their biosynthetic pathways are totally different. Anandamide is principally formed together with other N-acylethanolamines (NAEs) in a two-step pathway, which is composed of Ca(2+)-dependent N-acyltransferase and N-acylphosp
- H2O + 1-Linoleoylglycerophosphoethanolamine (Delta 9,12) -> Linoleoyl Ethanolamide + Phosphatidate in the extracellular. Formation of Linoleoyl Ethanolamide, encoded by PLD1 or PLD2. Endocannabinoids (endogenous ligands of cannabinoid receptors) exert diverse physiological and pathophysiological functions in animal tissues. N-Arachidonoylethanolamine (anandamide) and 2-arachidonoylglycerol (2-AG) are two representative endocannabinoids. Both the compounds are arachidonic acid-containing lipid molecules generated from membrane glycerophospholipids, but their biosynthetic pathways are totally different. Anandamide is principally formed together with other N-acylethanolamines (NAEs) in a two-step pathway, which is composed of Ca(2+)-dependent N-acyltransferase and N-acylphosp
- H2O + 1-Pentadecanoylglycerophosphoethanolamine (C15:0 Pe) -> Phosphatidate + Pentadecanoyl Thanolamide (C15:0) in the extracellular. Formation of Pentadecanoyl Thanolamide (C15:0), encoded by PLD1 or PLD2. Endocannabinoids (endogenous ligands of cannabinoid receptors) exert diverse physiological and pathophysiological functions in animal tissues. N-Arachidonoylethanolamine (anandamide) and 2-arachidonoylglycerol (2-AG) are two representative endocannabinoids. Both the compounds are arachidonic acid-containing lipid molecules generated from membrane glycerophospholipids, but their biosynthetic pathways are totally different. Anandamide is principally formed together with other N-acylethanolamines (NAEs) in a two-step pathway, which is composed of Ca(2+)-dependent N-acyltransferase and N-acylphosp
- H2O + 1-Palmitoylglycerophosphoethanolamine -> Phosphatidate + Palmitoylethanolamide in the extracellular. Formation of Palmitoylethanolamide, encoded by PLD1 or PLD2. Endocannabinoids (endogenous ligands of cannabinoid receptors) exert diverse physiological and pathophysiological functions in animal tissues. N-Arachidonoylethanolamine (anandamide) and 2-arachidonoylglycerol (2-AG) are two representative endocannabinoids. Both the compounds are arachidonic acid-containing lipid molecules generated from membrane glycerophospholipids, but their biosynthetic pathways are totally different. Anandamide is principally formed together with other N-acylethanolamines (NAEs) in a two-step pathway, which is composed of Ca(2+)-dependent N-acyltransferase and N-acylphosp
- Glycerol + NADP+ -> D-Glyceraldehyde + H+ + NADPH in the cytoplasm. r0245 (EC 1.1.1.72), encoded by AKR1B1 or AKR1A1.
- 1,2-Diacyl-Sn-Glycerol (Didodecanoyl, N-C12:0) + Cytidine-5'-Diphosphate-Ethanolamine -> Cytidine 5'-Monophosphate + H+ + Phosphatidylethanolamine in the extracellular. Diacylglycerol Cholinephosphotransferase (EC 2.7.8.2), no gene assigned.
- H2O + 1-Stearoylglycerophosphoethanolamine -> Phosphatidate + Stearoyl Ethanolamide in the extracellular. Formation of Stearoyl Ethanolamide, encoded by PLD1 or PLD2. Endocannabinoids (endogenous ligands of cannabinoid receptors) exert diverse physiological and pathophysiological functions in animal tissues. N-Arachidonoylethanolamine (anandamide) and 2-arachidonoylglycerol (2-AG) are two representative endocannabinoids. Both the compounds are arachidonic acid-containing lipid molecules generated from membrane glycerophospholipids, but their biosynthetic pathways are totally different. Anandamide is principally formed together with other N-acylethanolamines (NAEs) in a two-step pathway, which is composed of Ca(2+)-dependent N-acyltransferase and N-acylphosp
- H2O + 1-Didecanoylglycerophosphoethanolamine (C12:0 Pe) -> Phosphatidate + C14:0-Ethanolamide, Tetradecanoyl Ethanolamide in the extracellular. Formation of C14:0-Ethanolamide, encoded by PLD1 or PLD2. Endocannabinoids (endogenous ligands of cannabinoid receptors) exert diverse physiological and pathophysiological functions in animal tissues. N-Arachidonoylethanolamine (anandamide) and 2-arachidonoylglycerol (2-AG) are two representative endocannabinoids. Both the compounds are arachidonic acid-containing lipid molecules generated from membrane glycerophospholipids, but their biosynthetic pathways are totally different. Anandamide is principally formed together with other N-acylethanolamines (NAEs) in a two-step pathway, which is composed of Ca(2+)-dependent N-acyltransferase and N-acylphosp
- H2O + 1-Tridecanoylglycerophosphoethanolamine (C13:0 Pe) -> Phosphatidate + Tridecanoyl Thanolamide (C13:0) in the extracellular. Formation of C13:0-Ethanolamide, encoded by PLD1 or PLD2. Endocannabinoids (endogenous ligands of cannabinoid receptors) exert diverse physiological and pathophysiological functions in animal tissues. N-Arachidonoylethanolamine (anandamide) and 2-arachidonoylglycerol (2-AG) are two representative endocannabinoids. Both the compounds are arachidonic acid-containing lipid molecules generated from membrane glycerophospholipids, but their biosynthetic pathways are totally different. Anandamide is principally formed together with other N-acylethanolamines (NAEs) in a two-step pathway, which is composed of Ca(2+)-dependent N-acyltransferase and N-acylphosp
- Cytidine-5'-Diphosphatecholine + Diglyceride -> Cytidine 5'-Monophosphate + H+ + Phosphatidylcholine in the cytoplasm. Choline phosphotransferase (EC 2.7.8.11), encoded by CEPT1 or CHPT1.
- H2O + Phosphatidylcholine -> Phosphatidate-Ld-Pc-Pool + Choline + H+ in the cytoplasm. Phospholipase D (EC 3.1.4.4), encoded by PLD1 or PLD3 or PLD2 or PLD4 or PLD6.
- Phosphatidate-Ld-Pc-Pool + H2O -> 1,2-Diacylglycerol-Ld-Pc-Pool + Orthophosphate in the cytoplasm. Phosphatidate Phosphatase (EC 3.1.3.4), encoded by PLPP1 or LPIN2 or PLPPR2 or PLPPR4 or PLPPR3 or LPIN3 or LPIN1 or PLPP2 or PLPP5 or PLPP3 or PLPP4.
- 1,2-Diacylglycerol-Ld-Pc-Pool + Cytidine-5'-Diphosphatecholine -> Cytidine 5'-Monophosphate + H+ + Phosphatidylcholine in the cytoplasm. Diacylglycerol Cholinephosphotransferase (EC 2.7.8.2), encoded by CHPT1 or CEPT1.
- H2O + Phosphatidylcholine -> R Total 2 Position + H+ + 2-Linoleoylglycerophosphocholine in the cytoplasm. Formation of 2-Linoleoylglycerophosphocholine by Phospholipase A2 (EC 3.1.1.4), encoded by PLA2G6 or PLA2G2A or PLA2G3 or PLA2G4A or PLA2G12A or PLA2G5 or PLA2G2F or PLA2G4B or PLA2G4E. Lysophopshatidyl-choline (LPC) is derived from polar surface phosphatidylcholine (PC) of lipoproteins or from cell membrane-derived PC as a result of phospholipase A2 (PLA2) [8,9]. There is also a phospholipase A1 (PLA1), which is able to cleave the sn-1 ester bond [10]. Appreciable amounts of LPC are either formed in plasma by endothelial lipase [10] or by lecithin-cholesterol acyltransferase (LCAT) secreted from the liver to catalyse the transfer of fatty acids, preferentially linoleate which is in sn-2 position of phosphatidylcholine, to free cholesterol in plasma for the formation of chole
- H2O + Phosphatidylcholine -> R Total 2 Position + H+ + 2-Oleoylglycerophosphocholine in the cytoplasm. Formation of 2-Oleoylglycerophosphocholine by Phospholipase A2 (EC 3.1.1.4), encoded by PLA2G6 or PLA2G2A or PLA2G3 or PLA2G4A or PLA2G12A or PLA2G5 or PLA2G2F or PLA2G4B or PLA2G4E. Lysophopshatidyl-choline (LPC) is derived from polar surface phosphatidylcholine (PC) of lipoproteins or from cell membrane-derived PC as a result of phospholipase A2 (PLA2) [8,9]. There is also a phospholipase A1 (PLA1), which is able to cleave the sn-1 ester bond [10]. Appreciable amounts of LPC are either formed in plasma by endothelial lipase [10] or by lecithin-cholesterol acyltransferase (LCAT) secreted from the liver to catalyse the transfer of fatty acids, preferentially linoleate which is in sn-2 position of phosphatidylcholine, to free cholesterol in plasma for the formation of chole
- H2O + Phosphatidylcholine -> R Total 2 Position + H+ + 2-Palmitoylglycerophosphocholine in the cytoplasm. Formation of 2-Palmitoylglycerophosphocholine by Phospholipase A2 (EC 3.1.1.4), encoded by PLA2G6 or PLA2G2A or PLA2G3 or PLA2G4A or PLA2G12A or PLA2G5 or PLA2G2F or PLA2G4B or PLA2G4E. Lysophopshatidyl-choline (LPC) is derived from polar surface phosphatidylcholine (PC) of lipoproteins or from cell membrane-derived PC as a result of phospholipase A2 (PLA2) [8,9]. There is also a phospholipase A1 (PLA1), which is able to cleave the sn-1 ester bond [10]. Appreciable amounts of LPC are either formed in plasma by endothelial lipase [10] or by lecithin-cholesterol acyltransferase (LCAT) secreted from the liver to catalyse the transfer of fatty acids, preferentially linoleate which is in sn-2 position of phosphatidylcholine, to free cholesterol in plasma for the formation of chole
- H2O + Phosphatidylcholine -> R Total 2 Position + H+ + 2-Stearoylglycerophosphocholine in the cytoplasm. Formation of 2-Stearoylglycerophosphocholine by Phospholipase A2 (EC 3.1.1.4), encoded by PLA2G6 or PLA2G2A or PLA2G3 or PLA2G4A or PLA2G12A or PLA2G5 or PLA2G2F or PLA2G4B or PLA2G4E. Lysophopshatidyl-choline (LPC) is derived from polar surface phosphatidylcholine (PC) of lipoproteins or from cell membrane-derived PC as a result of phospholipase A2 (PLA2) [8,9]. There is also a phospholipase A1 (PLA1), which is able to cleave the sn-1 ester bond [10]. Appreciable amounts of LPC are either formed in plasma by endothelial lipase [10] or by lecithin-cholesterol acyltransferase (LCAT) secreted from the liver to catalyse the transfer of fatty acids, preferentially linoleate which is in sn-2 position of phosphatidylcholine, to free cholesterol in plasma for the formation of chole
- H2O + Phosphatidylcholine -> R Total 2 Position + H+ + 1-Arachidonoyl-Glycero-3-Phosphocholine in the cytoplasm. Formation of 1-Arachidonoyl-Glycero-3-Phosphocholine by Phospholipase A2 (EC 3.1.1.4), encoded by PLA2G6 or PLA2G2A or PLA2G3 or PLA2G4A or PLA2G12A or PLA2G5 or PLA2G2F or PLA2G4B or PLA2G4E. Lysophopshatidyl-choline (LPC) is derived from polar surface phosphatidylcholine (PC) of lipoproteins or from cell membrane-derived PC as a result of phospholipase A2 (PLA2) [8,9]. There is also a phospholipase A1 (PLA1), which is able to cleave the sn-1 ester bond [10]. Appreciable amounts of LPC are either formed in plasma by endothelial lipase [10] or by lecithin-cholesterol acyltransferase (LCAT) secreted from the liver to catalyse the transfer of fatty acids, preferentially linoleate which is in sn-2 position of phosphatidylcholine, to free cholesterol in plasma for the formation of chole
- H2O + Phosphatidylcholine -> R Total 2 Position + H+ + 1-Eicosadienoylglycerophosphocholine (Delta 11,14) in the cytoplasm. Formation of 1-Eicosadienoylglycerophosphocholine (Delta 11, 14) by Phospholipase A2 (EC 3.1.1.4), encoded by PLA2G6 or PLA2G2A or PLA2G3 or PLA2G4A or PLA2G12A or PLA2G5 or PLA2G2F or PLA2G4B or PLA2G4E. Lysophopshatidyl-choline (LPC) is derived from polar surface phosphatidylcholine (PC) of lipoproteins or from cell membrane-derived PC as a result of phospholipase A2 (PLA2) [8,9]. There is also a phospholipase A1 (PLA1), which is able to cleave the sn-1 ester bond [10]. Appreciable amounts of LPC are either formed in plasma by endothelial lipase [10] or by lecithin-cholesterol acyltransferase (LCAT) secreted from the liver to catalyse the transfer of fatty acids, preferentially linoleate which is in sn-2 position of phosphatidylcholine, to free cholesterol in plasma for the formation of chole
- H2O + Phosphatidylcholine -> R Total 2 Position + H+ + 1-Eicosatrienoylglycerophosphocholine (Delta 11, 14, 17) in the cytoplasm. Formation of 1-Eicosatrienoylglycerophosphocholine (Delta 11, 14, 17) by Phospholipase A2 (EC 3.1.1.4), encoded by PLA2G6 or PLA2G2A or PLA2G3 or PLA2G4A or PLA2G12A or PLA2G5 or PLA2G2F or PLA2G4B or PLA2G4E. Lysophopshatidyl-choline (LPC) is derived from polar surface phosphatidylcholine (PC) of lipoproteins or from cell membrane-derived PC as a result of phospholipase A2 (PLA2) [8,9]. There is also a phospholipase A1 (PLA1), which is able to cleave the sn-1 ester bond [10]. Appreciable amounts of LPC are either formed in plasma by endothelial lipase [10] or by lecithin-cholesterol acyltransferase (LCAT) secreted from the liver to catalyse the transfer of fatty acids, preferentially linoleate which is in sn-2 position of phosphatidylcholine, to free cholesterol in plasma for the formation of chole
- H2O + Phosphatidylcholine -> R Total 2 Position + H+ + 1-Docosahexaenoylglycerophosphocholine in the cytoplasm. Formation of 1-Docosahexaenoylglycerophosphocholine by Phospholipase A2 (EC 3.1.1.4), encoded by PLA2G6 or PLA2G2A or PLA2G3 or PLA2G4A or PLA2G12A or PLA2G5 or PLA2G2F or PLA2G4B or PLA2G4E. Lysophopshatidyl-choline (LPC) is derived from polar surface phosphatidylcholine (PC) of lipoproteins or from cell membrane-derived PC as a result of phospholipase A2 (PLA2) [8,9]. There is also a phospholipase A1 (PLA1), which is able to cleave the sn-1 ester bond [10]. Appreciable amounts of LPC are either formed in plasma by endothelial lipase [10] or by lecithin-cholesterol acyltransferase (LCAT) secreted from the liver to catalyse the transfer of fatty acids, preferentially linoleate which is in sn-2 position of phosphatidylcholine, to free cholesterol in plasma for the formation of chole
- H2O + Phosphatidylcholine -> R Total 2 Position + H+ + 1-Heptadecanoylglycerophosphocholine in the cytoplasm. Formation of 1-Heptadecanoylglycerophosphocholine by Phospholipase A2 (EC 3.1.1.4), encoded by PLA2G6 or PLA2G2A or PLA2G3 or PLA2G4A or PLA2G12A or PLA2G5 or PLA2G2F or PLA2G4B or PLA2G4E. Lysophopshatidyl-choline (LPC) is derived from polar surface phosphatidylcholine (PC) of lipoproteins or from cell membrane-derived PC as a result of phospholipase A2 (PLA2) [8,9]. There is also a phospholipase A1 (PLA1), which is able to cleave the sn-1 ester bond [10]. Appreciable amounts of LPC are either formed in plasma by endothelial lipase [10] or by lecithin-cholesterol acyltransferase (LCAT) secreted from the liver to catalyse the transfer of fatty acids, preferentially linoleate which is in sn-2 position of phosphatidylcholine, to free cholesterol in plasma for the formation of chole
- H2O + Phosphatidylcholine -> R Total 2 Position + H+ + 1-Linoleoylglycerophosphocholine (Delta 9,12) in the cytoplasm. Formation of 1-Linoleoylglycerophosphocholine (Delta 9, 12) by Phospholipase A2 (EC 3.1.1.4), encoded by PLA2G6 or PLA2G2A or PLA2G3 or PLA2G4A or PLA2G12A or PLA2G5 or PLA2G2F or PLA2G4B or PLA2G4E. Lysophopshatidyl-choline (LPC) is derived from polar surface phosphatidylcholine (PC) of lipoproteins or from cell membrane-derived PC as a result of phospholipase A2 (PLA2) [8,9]. There is also a phospholipase A1 (PLA1), which is able to cleave the sn-1 ester bond [10]. Appreciable amounts of LPC are either formed in plasma by endothelial lipase [10] or by lecithin-cholesterol acyltransferase (LCAT) secreted from the liver to catalyse the transfer of fatty acids, preferentially linoleate which is in sn-2 position of phosphatidylcholine, to free cholesterol in plasma for the formation of chole
- H2O + Phosphatidylcholine -> R Total 2 Position + H+ + 1-Myristoylglycerophosphocholine in the cytoplasm. Formation of 1-Myristoylglycerophosphocholine by Phospholipase A2 (EC 3.1.1.4), encoded by PLA2G6 or PLA2G2A or PLA2G3 or PLA2G4A or PLA2G12A or PLA2G5 or PLA2G2F or PLA2G4B or PLA2G4E. Lysophopshatidyl-choline (LPC) is derived from polar surface phosphatidylcholine (PC) of lipoproteins or from cell membrane-derived PC as a result of phospholipase A2 (PLA2) [8,9]. There is also a phospholipase A1 (PLA1), which is able to cleave the sn-1 ester bond [10]. Appreciable amounts of LPC are either formed in plasma by endothelial lipase [10] or by lecithin-cholesterol acyltransferase (LCAT) secreted from the liver to catalyse the transfer of fatty acids, preferentially linoleate which is in sn-2 position of phosphatidylcholine, to free cholesterol in plasma for the formation of chole
- H2O + Phosphatidylcholine -> R Total 2 Position + H+ + 1-Pentadecanoylglycerophosphocholine, Sn1-Lpc (15:0) in the cytoplasm. Formation of 1-Pentadecanoylglycerophosphocholine, Sn1-Lpc (15:0) by Phospholipase A2 (EC 3.1.1.4), encoded by PLA2G6 or PLA2G2A or PLA2G3 or PLA2G4A or PLA2G12A or PLA2G5 or PLA2G2F or PLA2G4B or PLA2G4E. Lysophopshatidyl-choline (LPC) is derived from polar surface phosphatidylcholine (PC) of lipoproteins or from cell membrane-derived PC as a result of phospholipase A2 (PLA2) [8,9]. There is also a phospholipase A1 (PLA1), which is able to cleave the sn-1 ester bond [10]. Appreciable amounts of LPC are either formed in plasma by endothelial lipase [10] or by lecithin-cholesterol acyltransferase (LCAT) secreted from the liver to catalyse the transfer of fatty acids, preferentially linoleate which is in sn-2 position of phosphatidylcholine, to free cholesterol in plasma for the formation of chole
- H2O + Phosphatidylcholine -> R Total 2 Position + H+ + 1-Octadeca-Trienoylglycerophosphocholine, Sn1-Lpc (18:3, Delta 9, 12, 15) in the cytoplasm. Formation of 1-Octadeca-Trienoylglycerophosphocholine, Sn1-Lpc (18:3, Delta 9, 12, 15) by Phospholipase A2 (EC 3.1.1.4), encoded by PLA2G6 or PLA2G2A or PLA2G3 or PLA2G4A or PLA2G12A or PLA2G5 or PLA2G2F or PLA2G4B or PLA2G4E. Lysophopshatidyl-choline (LPC) is derived from polar surface phosphatidylcholine (PC) of lipoproteins or from cell membrane-derived PC as a result of phospholipase A2 (PLA2) [8,9]. There is also a phospholipase A1 (PLA1), which is able to cleave the sn-1 ester bond [10]. Appreciable amounts of LPC are either formed in plasma by endothelial lipase [10] or by lecithin-cholesterol acyltransferase (LCAT) secreted from the liver to catalyse the transfer of fatty acids, preferentially linoleate which is in sn-2 position of phosphatidylcholine, to free cholesterol in plasma for the formation of chole

Subsystem: Glycerophospholipid metabolism